C_acetobutylicum (DriesClose/Validation-PaRMMoSaHN): 5-aminoimidazole ribonucleotide biosynthesis II
Organism: an organism or community that the file does not name
4 reactions and 4 genes.

1. 5-phosphoribosylamine:diphosphate phospho-alpha-D-ribosyltransferase (glutamate-amidating), EC 2.4.2.14
   H2O + L-Glutamine + PRPP => PPi + H+ + L-Glutamate + 5-Phosphoribosylamine  (cytosol)
   Genes: BCPNCO_07275

2. 5-Phospho-D-ribosylamine:glycine ligase (ADP-forming), EC 6.3.4.13, 6.3.1.3
   ATP + Glycine + 5-Phosphoribosylamine => Phosphate + H+ + ADP + GAR  (cytosol)
   Genes: BCPNCO_07295

3. 5'-Phosphoribosylformylglycinamide:L-glutamine amido-ligase (ADP-forming), EC 6.3.5.3
   H2O + ATP + L-Glutamine + N-Formyl-GAR => Phosphate + H+ + ADP + L-Glutamate + 5'-Phosphoribosylformylglycinamidine  (cytosol)
   Genes: BCPNCO_08565

4. 2-(Formamido)-N1-(5-phosphoribosyl)acetamidine cyclo-ligase (ADP-forming), EC 6.3.3.1
   ATP + 5'-Phosphoribosylformylglycinamidine => Phosphate + H+ + ADP + AIR  (cytosol)
   Genes: BCPNCO_07280